EMBL GEMs Rodentibacter heylii 1998236014: Glycerophospholipid metabolism
Organism: Rodentibacter heylii 1998236014
165 reactions and 19 genes.
The model file names no subsystems; reactions are grouped by the subsystem or pathway that their identifiers have in BiGG, VMH, KEGG or MetaCyc, so a group may be only a fragment of its pathway.

- Dodecanoyl-ACP (n-C12:0ACP) + H+ + Phosphate -> Acyl carrier protein + Dodecanoly-phosphate (n-C12:0) in the cytosol. Acyl-(acyl carrier protein):phosphate acyltransferase (C12:0), encoded by WP_005627318.1 and WP_077462428.1.
- Dodecanoly-phosphate (n-C12:0) + Glycerol 3-phosphate -> 1-dodecanoyl-sn-glycerol 3-phosphate + H+ + Phosphate in the cytosol. Acyl-phosphate:glycerol-3-phosphate acyltransferase (C12:0), encoded by WP_077463275.1.
- 1-dodecanoyl-sn-glycerol 3-phosphate + Dodecanoyl-ACP (n-C12:0ACP) -> Acyl carrier protein + 1,2-didodecanoyl-sn-glycerol 3-phosphate in the cytosol. 1-tetradecanoyl-sn-glycerol 3-phosphate O-acyltransferase (n-C12:0) (EC 2.3.1.51), encoded by WP_077462723.1 or WP_077462827.1.
- CTP + H+ + 1,2-didodecanoyl-sn-glycerol 3-phosphate -> CDP-1,2-didodecanoylglycerol + Diphosphate in the cytosol. CDP-diacylglycerol synthetase (n-C12:0) (EC 2.7.7.41), encoded by WP_077464186.1.
- CDP-1,2-didodecanoylglycerol + Glycerol 3-phosphate -> CMP + H+ + Phosphatidylglycerophosphate (didodecanoyl, n-C12:0) in the cytosol. Phosphatidylglycerol synthase (n-C12:0) (EC 2.7.8.5), no gene assigned.
- H2O + Phosphatidylglycerophosphate (didodecanoyl, n-C12:0) -> Phosphatidylglycerol (didodecanoyl, n-C12:0) + Phosphate in the cytosol. Phosphatidylglycerol phosphate phosphatase (n-C14:0) (EC 3.1.3.27), encoded by WP_077463190.1 or WP_077463532.1.
- CDP-1,2-didodecanoylglycerol + L-Serine -> CMP + H+ + Phosphatidylserine (didodecanoyl, n-C12:0) in the cytosol. Phosphatidylserine syntase (n-C12:0) (EC 2.7.8.8), encoded by WP_077463253.1.
- H+ + Phosphatidylserine (didodecanoyl, n-C12:0) -> CO2 + Phosphatidylethanolamine (didodecanoyl, n-C12:0) in the cytosol. Phosphatidylserine decarboxylase (n-C12:0) (EC 4.1.1.65), encoded by WP_077462424.1.
- H2O + 1,2-didodecanoyl-sn-glycerol 3-phosphate -> 1,2-Diacyl-sn-glycerol (didodecanoyl, n-C12:0) + Phosphate in the cytosol. Phosphatidate phosphatase (n-C12:0), encoded by WP_077463190.1.
- 1,2-Diacyl-sn-glycerol (didodecanoyl, n-C12:0) + ATP -> ADP + H+ + 1,2-didodecanoyl-sn-glycerol 3-phosphate in the cytosol. Diacylglycerol kinase (n-C12:0), encoded by WP_077462605.1.
- Dodecanoly-phosphate (n-C12:0) + H2O -> Dodecanoate (n-C12:0) + 2 H+ + Phosphate in the cytosol. Acylphosphatase (C12:0), encoded by WP_077463159.1.
- 2-Acyl-sn-glycero-3-phosphoethanolamine (n-C12:0) + ATP + Dodecanoate (n-C12:0) -> AMP + Phosphatidylethanolamine (didodecanoyl, n-C12:0) + Diphosphate in the cytosol. 2-acyl-glycerophospho-ethanolamine acyltransferase (n-C12:0), encoded by WP_077463516.1.
- 2-Acyl-sn-glycero-3-phosphoglycerol (n-C12:0) + ATP + Dodecanoate (n-C12:0) -> AMP + Phosphatidylglycerol (didodecanoyl, n-C12:0) + Diphosphate in the cytosol. 2-acyl-glycerophospho-glycerol acyltransferase (n-C12:0), encoded by WP_077463516.1.
- H+ + Myristoyl-ACP (n-C14:0ACP) + Phosphate -> Acyl carrier protein + Tetradecanoyl-phosphate (n-C14:0) in the cytosol. Acyl-(acyl carrier protein):phosphate acyltransferase (C14:0), encoded by WP_005627318.1 and WP_077462428.1.
- Glycerol 3-phosphate + Tetradecanoyl-phosphate (n-C14:0) -> 1-tetradecanoyl-sn-glycerol 3-phosphate + H+ + Phosphate in the cytosol. Acyl-phosphate:glycerol-3-phosphate acyltransferase (C14:0), encoded by WP_077463275.1.
- 1-tetradecanoyl-sn-glycerol 3-phosphate + Myristoyl-ACP (n-C14:0ACP) -> Acyl carrier protein + 1,2-ditetradecanoyl-sn-glycerol 3-phosphate in the cytosol. 1-tetradecanoyl-sn-glycerol 3-phosphate O-acyltransferase (n-C14:0) (EC 2.3.1.51), encoded by WP_077462723.1 or WP_077462827.1.
- CTP + H+ + 1,2-ditetradecanoyl-sn-glycerol 3-phosphate -> CDP-1,2-ditetradecanoylglycerol + Diphosphate in the cytosol. CDP-diacylglycerol synthetase (n-C14:0) (EC 2.7.7.41), encoded by WP_077464186.1.
- CDP-1,2-ditetradecanoylglycerol + Glycerol 3-phosphate -> CMP + H+ + Phosphatidylglycerophosphate (ditetradecanoyl, n-C14:0) in the cytosol. Phosphatidylglycerol synthase (n-C14:0), no gene assigned.
- H2O + Phosphatidylglycerophosphate (ditetradecanoyl, n-C14:0) -> Phosphatidylglycerol (ditetradecanoyl, n-C14:0) + Phosphate in the cytosol. Phosphatidylglycerol phosphate phosphatase (n-C14:0), encoded by WP_077463190.1 or WP_077463532.1.
- CDP-1,2-ditetradecanoylglycerol + L-Serine -> CMP + H+ + Phosphatidylserine (ditetradecanoyl, n-C14:0) in the cytosol. Phosphatidylserine syntase (n-C14:0), encoded by WP_077463253.1.
- H+ + Phosphatidylserine (ditetradecanoyl, n-C14:0) -> CO2 + Phosphatidylethanolamine (ditetradecanoyl, n-C14:0) in the cytosol. Phosphatidylserine decarboxylase (n-C14:0), encoded by WP_077462424.1.
- H2O + 1,2-ditetradecanoyl-sn-glycerol 3-phosphate -> 1,2-Diacyl-sn-glycerol (ditetradecanoyl, n-C14:0) + Phosphate in the cytosol. Phosphatidate phosphatase (n-C14:0), encoded by WP_077463190.1.
- 1,2-Diacyl-sn-glycerol (ditetradecanoyl, n-C14:0) + ATP -> ADP + H+ + 1,2-ditetradecanoyl-sn-glycerol 3-phosphate in the cytosol. Diacylglycerol kinase (n-C14:0), encoded by WP_077462605.1.
- H2O + Tetradecanoyl-phosphate (n-C14:0) -> 2 H+ + Phosphate + Tetradecanoate (n-C14:0) in the cytosol. Acylphosphatase (C14:0), encoded by WP_077463159.1.
- 2-Acyl-sn-glycero-3-phosphoethanolamine (n-C14:0) + ATP + Tetradecanoate (n-C14:0) -> AMP + Phosphatidylethanolamine (ditetradecanoyl, n-C14:0) + Diphosphate in the cytosol. 2-acyl-glycerophospho-ethanolamine acyltransferase (n-C14:0), encoded by WP_077463516.1.
- 2-Acyl-sn-glycero-3-phosphoglycerol (n-C14:0) + ATP + Tetradecanoate (n-C14:0) -> AMP + Phosphatidylglycerol (ditetradecanoyl, n-C14:0) + Diphosphate in the cytosol. 2-acyl-glycerophospho-glycerol acyltransferase (n-C14:0), encoded by WP_077463516.1.
- H+ + Phosphate + Cis-tetradec-7-enoyl-[acyl-carrier protein] (n-C14:1) -> Acyl carrier protein + Tetradecanoyl-phosphate (n-C14:1) in the cytosol. Acyl-(acyl carrier protein):phosphate acyltransferase (C14:1), encoded by WP_005627318.1 and WP_077462428.1.
- Glycerol 3-phosphate + Tetradecanoyl-phosphate (n-C14:1) -> 1-tetradec-7-enoyl-sn-glycerol 3-phosphate + H+ + Phosphate in the cytosol. Acyl-phosphate:glycerol-3-phosphate acyltransferase (C14:1), encoded by WP_077463275.1.
- 1-tetradec-7-enoyl-sn-glycerol 3-phosphate + Cis-tetradec-7-enoyl-[acyl-carrier protein] (n-C14:1) -> Acyl carrier protein + 1,2-ditetradec-7-enoyl-sn-glycerol 3-phosphate in the cytosol. 1-tetradec-7-enoyl-sn-glycerol 3-phosphate O-acyltransferase (n-C14:1) (EC 2.3.1.51), encoded by WP_077462827.1.
- CTP + H+ + 1,2-ditetradec-7-enoyl-sn-glycerol 3-phosphate -> CDP-1,2-ditetradec-7-enoylglycerol + Diphosphate in the cytosol. CDP-diacylglycerol synthetase (n-C14:1) (EC 2.7.7.41), encoded by WP_077464186.1.
- CDP-1,2-ditetradec-7-enoylglycerol + Glycerol 3-phosphate -> CMP + H+ + Phosphatidylglycerophosphate (ditetradec-7-enoyl, n-C14:1) in the cytosol. Phosphatidylglycerol synthase (n-C14:1), no gene assigned.
- H2O + Phosphatidylglycerophosphate (ditetradec-7-enoyl, n-C14:1) -> Phosphatidylglycerol (ditetradec-7-enoyl, n-C14:1) + Phosphate in the cytosol. Phosphatidylglycerol phosphate phosphatase (n-C14:1), encoded by WP_077463190.1 or WP_077463532.1.
- CDP-1,2-ditetradec-7-enoylglycerol + L-Serine -> CMP + H+ + Phosphatidylserine (ditetradec-7-enoyl, n-C14:1) in the cytosol. Phosphatidylserine syntase (n-C14:1), encoded by WP_077463253.1.
- H+ + Phosphatidylserine (ditetradec-7-enoyl, n-C14:1) -> CO2 + Phosphatidylethanolamine (ditetradec-7-enoyl, n-C14:1) in the cytosol. Phosphatidylserine decarboxylase (n-C14:1), encoded by WP_077462424.1.
- H2O + 1,2-ditetradec-7-enoyl-sn-glycerol 3-phosphate -> 1,2-Diacyl-sn-glycerol (ditetradec-7-enoyl, n-C14:1) + Phosphate in the cytosol. Phosphatidate phosphatase (n-C14:1), encoded by WP_077463190.1.
- 1,2-Diacyl-sn-glycerol (ditetradec-7-enoyl, n-C14:1) + ATP -> ADP + H+ + 1,2-ditetradec-7-enoyl-sn-glycerol 3-phosphate in the cytosol. Diacylglycerol kinase (n-C14:1), encoded by WP_077462605.1.
- H2O + Tetradecanoyl-phosphate (n-C14:1) -> 2 H+ + Phosphate + Tetradecenoate (n-C14:1) in the cytosol. Acylphosphatase (C14:1), encoded by WP_077463159.1.
- 2-Acyl-sn-glycero-3-phosphoethanolamine (n-C14:1) + ATP + Tetradecenoate (n-C14:1) -> AMP + Phosphatidylethanolamine (ditetradec-7-enoyl, n-C14:1) + Diphosphate in the cytosol. 2-acyl-glycerophospho-ethanolamine acyltransferase (n-C14:1), encoded by WP_077463516.1.
- 2-Acyl-sn-glycero-3-phosphoglycerol (n-C14:1) + ATP + Tetradecenoate (n-C14:1) -> AMP + Phosphatidylglycerol (ditetradec-7-enoyl, n-C14:1) + Diphosphate in the cytosol. 2-acyl-glycerophospho-glycerol acyltransferase (n-C14:1), encoded by WP_077463516.1.
- H+ + Palmitoyl-ACP (n-C16:0ACP) + Phosphate -> Acyl carrier protein + Hexadecanoyl-phosphate (n-C16:0) in the cytosol. Acyl-(acyl carrier protein):phosphate acyltransferase (C16:0), encoded by WP_005627318.1 and WP_077462428.1.
- Glycerol 3-phosphate + Hexadecanoyl-phosphate (n-C16:0) -> 1-hexadecanoyl-sn-glycerol 3-phosphate + H+ + Phosphate in the cytosol. Acyl-phosphate:glycerol-3-phosphate acyltransferase (C16:0), encoded by WP_077463275.1.
- 1-hexadecanoyl-sn-glycerol 3-phosphate + Palmitoyl-ACP (n-C16:0ACP) -> Acyl carrier protein + 1,2-dihexadecanoyl-sn-glycerol 3-phosphate in the cytosol. 1-hexadecanoyl-sn-glycerol 3-phosphate O-acyltransferase (n-C16:0) (EC 2.3.1.51), encoded by WP_077462723.1 or WP_077462827.1.
- CTP + H+ + 1,2-dihexadecanoyl-sn-glycerol 3-phosphate -> CDP-1,2-dihexadecanoylglycerol + Diphosphate in the cytosol. CDP-diacylglycerol synthetase (n-C16:0) (EC 2.7.7.41), encoded by WP_077464186.1.
- CDP-1,2-dihexadecanoylglycerol + Glycerol 3-phosphate -> CMP + H+ + Phosphatidylglycerophosphate (dihexadecanoyl, n-C16:0) in the cytosol. Phosphatidylglycerol synthase (n-C16:0) (EC 2.7.8.5), no gene assigned.
- H2O + Phosphatidylglycerophosphate (dihexadecanoyl, n-C16:0) -> Phosphatidylglycerol (dihexadecanoyl, n-C16:0) + Phosphate in the cytosol. Phosphatidylglycerol phosphate phosphatase (n-C16:0) (EC 3.1.3.27), encoded by WP_077463190.1 or WP_077463532.1.
- CDP-1,2-dihexadecanoylglycerol + L-Serine -> CMP + H+ + Phosphatidylserine (dihexadecanoyl, n-C16:0) in the cytosol. Phosphatidylserine syntase (n-C16:0) (EC 2.7.8.8), encoded by WP_077463253.1.
- H+ + Phosphatidylserine (dihexadecanoyl, n-C16:0) -> CO2 + Phosphatidylethanolamine (dihexadecanoyl, n-C16:0) in the cytosol. Phosphatidylserine decarboxylase (n-C16:0) (EC 4.1.1.65), encoded by WP_077462424.1.
- H2O + 1,2-dihexadecanoyl-sn-glycerol 3-phosphate -> 1,2-Diacyl-sn-glycerol (dihexadecanoyl, n-C16:0) + Phosphate in the cytosol. Phosphatidate phosphatase (n-C16:0) (EC 3.1.3.4), encoded by WP_077463190.1.
- 1,2-Diacyl-sn-glycerol (dihexadecanoyl, n-C16:0) + ATP -> ADP + H+ + 1,2-dihexadecanoyl-sn-glycerol 3-phosphate in the cytosol. Diacylglycerol kinase (n-C16:0) (EC 2.7.1.107), encoded by WP_077462605.1.
- H2O + Hexadecanoyl-phosphate (n-C16:0) -> 2 H+ + Hexadecanoate (n-C16:0) + Phosphate in the cytosol. Acylphosphatase (C16:0), encoded by WP_077463159.1.
- 2-Acyl-sn-glycero-3-phosphoethanolamine (n-C16:0) + ATP + Hexadecanoate (n-C16:0) -> AMP + Phosphatidylethanolamine (dihexadecanoyl, n-C16:0) + Diphosphate in the cytosol. 2-acyl-glycerophospho-ethanolamine acyltransferase (n-C16:0) (EC 2.3.1.40), encoded by WP_077463516.1.
- 2-Acyl-sn-glycero-3-phosphoglycerol (n-C16:0) + ATP + Hexadecanoate (n-C16:0) -> AMP + Phosphatidylglycerol (dihexadecanoyl, n-C16:0) + Diphosphate in the cytosol. 2-acyl-glycerophospho-glycerol acyltransferase (n-C16:0), encoded by WP_077463516.1.
- H+ + Cis-hexadec-9-enoyl-[acyl-carrier protein] (n-C16:1) + Phosphate -> Acyl carrier protein + Hexadecanoyl-phosphate (n-C16:1) in the cytosol. Acyl-(acyl carrier protein):phosphate acyltransferase (C16:1), encoded by WP_005627318.1 and WP_077462428.1.
- Glycerol 3-phosphate + Hexadecanoyl-phosphate (n-C16:1) -> 1-hexadec-9-enoyl-sn-glycerol 3-phosphate + H+ + Phosphate in the cytosol. Acyl-phosphate:glycerol-3-phosphate acyltransferase (C16:1), encoded by WP_077463275.1.
- 1-hexadec-9-enoyl-sn-glycerol 3-phosphate + Cis-hexadec-9-enoyl-[acyl-carrier protein] (n-C16:1) -> Acyl carrier protein + 1,2-dihexadec-9-enoyl-sn-glycerol 3-phosphate in the cytosol. 1-hexadec-7-enoyl-sn-glycerol 3-phosphate O-acyltransferase (n-C16:1) (EC 2.3.1.51), encoded by WP_077462723.1 or WP_077462827.1.
- CTP + H+ + 1,2-dihexadec-9-enoyl-sn-glycerol 3-phosphate -> CDP-1,2-dihexadec-9-enoylglycerol + Diphosphate in the cytosol. CDP-diacylglycerol synthetase (n-C16:1) (EC 2.7.7.41), encoded by WP_077464186.1.
- CDP-1,2-dihexadec-9-enoylglycerol + Glycerol 3-phosphate -> CMP + H+ + Phosphatidylglycerophosphate (dihexadec-9-enoyl, n-C16:1) in the cytosol. Phosphatidylglycerol synthase (n-C16:1) (EC 2.7.8.5), no gene assigned.
- H2O + Phosphatidylglycerophosphate (dihexadec-9-enoyl, n-C16:1) -> Phosphatidylglycerol (dihexadec-9-enoyl, n-C16:1) + Phosphate in the cytosol. Phosphatidylglycerol phosphate phosphatase (n-C16:1) (EC 3.1.3.27), encoded by WP_077463190.1 or WP_077463532.1.
- CDP-1,2-dihexadec-9-enoylglycerol + L-Serine -> CMP + H+ + Phosphatidylserine (dihexadec-9-enoyl, n-C16:1) in the cytosol. Phosphatidylserine syntase (n-C16:1) (EC 2.7.8.8), encoded by WP_077463253.1.
- H+ + Phosphatidylserine (dihexadec-9-enoyl, n-C16:1) -> CO2 + Phosphatidylethanolamine (dihexadec-9enoyl, n-C16:1) in the cytosol. Phosphatidylserine decarboxylase (n-C16:1) (EC 4.1.1.65), encoded by WP_077462424.1.
- H2O + 1,2-dihexadec-9-enoyl-sn-glycerol 3-phosphate -> 1,2-Diacyl-sn-glycerol (dihexadec-9-enoyl, n-C16:1) + Phosphate in the cytosol. Phosphatidate phosphatase (n-C16:1), encoded by WP_077463190.1.
- 1,2-Diacyl-sn-glycerol (dihexadec-9-enoyl, n-C16:1) + ATP -> ADP + H+ + 1,2-dihexadec-9-enoyl-sn-glycerol 3-phosphate in the cytosol. Diacylglycerol kinase (n-C16:1), encoded by WP_077462605.1.
- H2O + Hexadecanoyl-phosphate (n-C16:1) -> 2 H+ + Hexadecenoate (n-C16:1) + Phosphate in the cytosol. Acylphosphatase (C16:1), encoded by WP_077463159.1.
- 2-Acyl-sn-glycero-3-phosphoethanolamine (n-C16:1) + ATP + Hexadecenoate (n-C16:1) -> AMP + Phosphatidylethanolamine (dihexadec-9enoyl, n-C16:1) + Diphosphate in the cytosol. 2-acyl-glycerophospho-ethanolamine acyltransferase (n-C16:1), encoded by WP_077463516.1.
- 2-Acyl-sn-glycero-3-phosphoglycerol (n-C16:1) + ATP + Hexadecenoate (n-C16:1) -> AMP + Phosphatidylglycerol (dihexadec-9-enoyl, n-C16:1) + Diphosphate in the cytosol. 2-acyl-glycerophospho-glycerol acyltransferase (n-C16:1), encoded by WP_077463516.1.
- H+ + Octadecanoyl-ACP (n-C18:0ACP) + Phosphate -> Acyl carrier protein + Octadecanoyl-phosphate (n-C18:0) in the cytosol. Acyl-(acyl carrier protein):phosphate acyltransferase (C18:0), encoded by WP_005627318.1 and WP_077462428.1.
- Glycerol 3-phosphate + Octadecanoyl-phosphate (n-C18:0) -> 1-octadecanoyl-sn-glycerol 3-phosphate + H+ + Phosphate in the cytosol. Acyl-phosphate:glycerol-3-phosphate acyltransferase (C18:0), encoded by WP_077463275.1.
- 1-octadecanoyl-sn-glycerol 3-phosphate + Octadecanoyl-ACP (n-C18:0ACP) -> Acyl carrier protein + 1,2-dioctadecanoyl-sn-glycerol 3-phosphate in the cytosol. 1-octadecanoyl-sn-glycerol 3-phosphate O-acyltransferase (n-C18:0) (EC 2.3.1.51), encoded by WP_077462723.1 or WP_077462827.1.
- CTP + H+ + 1,2-dioctadecanoyl-sn-glycerol 3-phosphate -> CDP-1,2-dioctadecanoylglycerol + Diphosphate in the cytosol. CDP-diacylglycerol synthetase (n-C18:0) (EC 2.7.7.41), encoded by WP_077464186.1.
- CDP-1,2-dioctadecanoylglycerol + Glycerol 3-phosphate -> CMP + H+ + Phosphatidylglycerophosphate (dioctadecanoyl, n-C18:0) in the cytosol. Phosphatidylglycerol synthase (n-C18:0) (EC 2.7.8.5), no gene assigned.
- H2O + Phosphatidylglycerophosphate (dioctadecanoyl, n-C18:0) -> Phosphatidylglycerol (dioctadecanoyl, n-C18:0) + Phosphate in the cytosol. Phosphatidylglycerol phosphate phosphatase (n-C18:0) (EC 3.1.3.27), encoded by WP_077463190.1 or WP_077463532.1.
- CDP-1,2-dioctadecanoylglycerol + L-Serine -> CMP + H+ + Phosphatidylserine (dioctadecanoyl, n-C18:0) in the cytosol. Phosphatidylserine syntase (n-C18:0) (EC 2.7.8.8), encoded by WP_077463253.1.
- H+ + Phosphatidylserine (dioctadecanoyl, n-C18:0) -> CO2 + Phosphatidylethanolamine (dioctadecanoyl, n-C18:0) in the cytosol. Phosphatidylserine decarboxylase (n-C18:0) (EC 4.1.1.65), encoded by WP_077462424.1.
- H2O + 1,2-dioctadecanoyl-sn-glycerol 3-phosphate -> 1,2-Diacyl-sn-glycerol (dioctadecanoyl, n-C18:0) + Phosphate in the cytosol. Phosphatidate phosphatase (n-C18:0), encoded by WP_077463190.1.
- 1,2-Diacyl-sn-glycerol (dioctadecanoyl, n-C18:0) + ATP -> ADP + H+ + 1,2-dioctadecanoyl-sn-glycerol 3-phosphate in the cytosol. Diacylglycerol kinase (n-C18:0), encoded by WP_077462605.1.
- H2O + Octadecanoyl-phosphate (n-C18:0) -> 2 H+ + Octadecanoate (n-C18:0) + Phosphate in the cytosol. Acylphosphatase (C18:0), encoded by WP_077463159.1.
- 2-Acyl-sn-glycero-3-phosphoethanolamine (n-C18:0) + ATP + Octadecanoate (n-C18:0) -> AMP + Phosphatidylethanolamine (dioctadecanoyl, n-C18:0) + Diphosphate in the cytosol. 2-acyl-glycerophospho-ethanolamine acyltransferase (n-C18:0) (EC 2.3.1.40), encoded by WP_077463516.1.
- 2-Acyl-sn-glycero-3-phosphoglycerol (n-C18:0) + ATP + Octadecanoate (n-C18:0) -> AMP + Phosphatidylglycerol (dioctadecanoyl, n-C18:0) + Diphosphate in the cytosol. 2-acyl-glycerophospho-glycerol acyltransferase (n-C18:0), encoded by WP_077463516.1.
- H+ + Cis-octadec-11-enoyl-[acyl-carrier protein] (n-C18:1) + Phosphate -> Acyl carrier protein + Octadecanoyl-phosphate (n-C18:1) in the cytosol. Acyl-(acyl carrier protein):phosphate acyltransferase (C18:1), encoded by WP_005627318.1 and WP_077462428.1.
- Glycerol 3-phosphate + Octadecanoyl-phosphate (n-C18:1) -> 1-octadec-11-enoyl-sn-glycerol 3-phosphate + H+ + Phosphate in the cytosol. Acyl-phosphate:glycerol-3-phosphate acyltransferase (C18:1), encoded by WP_077463275.1.
- 1-octadec-11-enoyl-sn-glycerol 3-phosphate + Cis-octadec-11-enoyl-[acyl-carrier protein] (n-C18:1) -> Acyl carrier protein + 1,2-dioctadec-11-enoyl-sn-glycerol 3-phosphate in the cytosol. 1-octadec-7-enoyl-sn-glycerol 3-phosphate O-acyltransferase (n-C18:1) (EC 2.3.1.51), encoded by WP_077462723.1 or WP_077462827.1.
- CTP + H+ + 1,2-dioctadec-11-enoyl-sn-glycerol 3-phosphate -> CDP-1,2-dioctadec-11-enoylglycerol + Diphosphate in the cytosol. CDP-diacylglycerol synthetase (n-C18:1) (EC 2.7.7.41), encoded by WP_077464186.1.
- CDP-1,2-dioctadec-11-enoylglycerol + Glycerol 3-phosphate -> CMP + H+ + Phosphatidylglycerophosphate (dioctadec-11-enoyl, n-C18:1) in the cytosol. Phosphatidylglycerol synthase (n-C18:1) (EC 2.7.8.5), no gene assigned.
- H2O + Phosphatidylglycerophosphate (dioctadec-11-enoyl, n-C18:1) -> Phosphatidylglycerol (dioctadec-11-enoyl, n-C18:1) + Phosphate in the cytosol. Phosphatidylglycerol phosphate phosphatase (n-C18:1) (EC 3.1.3.27), encoded by WP_077463190.1 or WP_077463532.1.
- CDP-1,2-dioctadec-11-enoylglycerol + L-Serine -> CMP + H+ + Phosphatidylserine (dioctadec-11-enoyl, n-C18:1) in the cytosol. Phosphatidylserine syntase (n-C18:1) (EC 2.7.8.8), encoded by WP_077463253.1.
- H+ + Phosphatidylserine (dioctadec-11-enoyl, n-C18:1) -> CO2 + Phosphatidylethanolamine (dioctadec-11-enoyl, n-C18:1) in the cytosol. Phosphatidylserine decarboxylase (n-C18:1) (EC 4.1.1.65), encoded by WP_077462424.1.
- H2O + 1,2-dioctadec-11-enoyl-sn-glycerol 3-phosphate -> 1,2-Diacyl-sn-glycerol (dioctadec-11-enoyl, n-C18:1) + Phosphate in the cytosol. Phosphatidate phosphatase (n-C18:1), encoded by WP_077463190.1.
- 1,2-Diacyl-sn-glycerol (dioctadec-11-enoyl, n-C18:1) + ATP -> ADP + H+ + 1,2-dioctadec-11-enoyl-sn-glycerol 3-phosphate in the cytosol. Diacylglycerol kinase (n-C18:1), encoded by WP_077462605.1.
- H2O + Octadecanoyl-phosphate (n-C18:1) -> 2 H+ + Octadecenoate (n-C18:1) + Phosphate in the cytosol. Acylphosphatase (C18:1), encoded by WP_077463159.1.
- 2-Acyl-sn-glycero-3-phosphoethanolamine (n-C18:1) + ATP + Octadecenoate (n-C18:1) -> AMP + Phosphatidylethanolamine (dioctadec-11-enoyl, n-C18:1) + Diphosphate in the cytosol. 2-acyl-glycerophospho-ethanolamine acyltransferase (n-C18:1), encoded by WP_077463516.1.
- 2-Acyl-sn-glycero-3-phosphoglycerol (n-C18:1) + ATP + Octadecenoate (n-C18:1) -> AMP + Phosphatidylglycerol (dioctadec-11-enoyl, n-C18:1) + Diphosphate in the cytosol. 2-acyl-glycerophospho-glycerol acyltransferase (n-C18:1), encoded by WP_077463516.1.
- Dihydroxyacetone phosphate + H+ + NADPH -> Glycerol 3-phosphate + NADP+ in the cytosol. Glycerol-3-phosphate dehydrogenase (NADP) (EC 1.1.1.94), encoded by WP_077464132.1.
- Dodecanoyl-ACP (n-C12:0ACP) + Glycerol 3-phosphate -> 1-dodecanoyl-sn-glycerol 3-phosphate + Acyl carrier protein in the cytosol. Glycerol-3-phosphate acyltransferase (C12:0) (EC 2.3.1.15), encoded by WP_077462534.1 or (WP_005627318.1 and WP_077462534.1).
- Glycerol 3-phosphate + Myristoyl-ACP (n-C14:0ACP) -> 1-tetradecanoyl-sn-glycerol 3-phosphate + Acyl carrier protein in the cytosol. Glycerol-3-phosphate acyltransferase (C14:0) (EC 2.3.1.15), encoded by WP_077462534.1 or (WP_005627318.1 and WP_077462534.1).
- Glycerol 3-phosphate + Cis-tetradec-7-enoyl-[acyl-carrier protein] (n-C14:1) -> 1-tetradec-7-enoyl-sn-glycerol 3-phosphate + Acyl carrier protein in the cytosol. Glycerol-3-phosphate acyltransferase (C14:1) (EC 2.3.1.15), encoded by WP_077462534.1 or (WP_005627318.1 and WP_077462534.1).
- Glycerol 3-phosphate + Palmitoyl-ACP (n-C16:0ACP) -> 1-hexadecanoyl-sn-glycerol 3-phosphate + Acyl carrier protein in the cytosol. Glycerol-3-phosphate acyltransferase (C16:0) (EC 2.3.1.15), encoded by WP_077462534.1 or (WP_005627318.1 and WP_077462534.1).
- Glycerol 3-phosphate + Cis-hexadec-9-enoyl-[acyl-carrier protein] (n-C16:1) -> 1-hexadec-9-enoyl-sn-glycerol 3-phosphate + Acyl carrier protein in the cytosol. Glycerol-3-phosphate acyltransferase (C16:1) (EC 2.3.1.15), encoded by WP_077462534.1 or (WP_005627318.1 and WP_077462534.1).
- Glycerol 3-phosphate + Octadecanoyl-ACP (n-C18:0ACP) -> 1-octadecanoyl-sn-glycerol 3-phosphate + Acyl carrier protein in the cytosol. Glycerol-3-phosphate acyltransferase (C18:0) (EC 2.3.1.15), encoded by WP_077462534.1 or (WP_005627318.1 and WP_077462534.1).
- Glycerol 3-phosphate + Cis-octadec-11-enoyl-[acyl-carrier protein] (n-C18:1) -> 1-octadec-11-enoyl-sn-glycerol 3-phosphate + Acyl carrier protein in the cytosol. Glycerol-3-phosphate acyltransferase (C18:1) (EC 2.3.1.15), encoded by WP_077462534.1 or (WP_005627318.1 and WP_077462534.1).
- Sn-Glycero-3-phosphocholine + H2O -> Choline + Glycerol 3-phosphate + H+ in the cytosol. Glycerophosphodiester phosphodiesterase (Glycerophosphocholine) (EC 3.1.4.46), encoded by WP_077462197.1 or WP_077464596.1.
- Sn-Glycero-3-phosphocholine + H2O -> Choline + Glycerol 3-phosphate + H+ in the periplasm. Glycerophosphodiester phosphodiesterase (Glycerophosphocholine) (EC 3.1.4.46), encoded by WP_077464596.1.
- Sn-Glycero-3-phosphoethanolamine + H2O -> Ethanolamine + Glycerol 3-phosphate + H+ in the periplasm. Glycerophosphodiester phosphodiesterase (Glycerophosphoethanolamine) (EC 3.1.4.46), encoded by WP_077464596.1.
- Glycerophosphoserine + H2O -> Glycerol 3-phosphate + H+ + L-Serine in the cytosol. Glycerophosphodiester phosphodiesterase (Glycerophosphoserine) (EC 3.1.4.46), encoded by WP_077462197.1 or WP_077464596.1.
- Glycerophosphoserine + H2O -> Glycerol 3-phosphate + H+ + L-Serine in the periplasm. Glycerophosphodiester phosphodiesterase (Glycerophosphoserine) (EC 3.1.4.46), encoded by WP_077464596.1.
- Glycerophosphoglycerol + H2O -> Glycerol + Glycerol 3-phosphate + H+ in the periplasm. Glycerophosphodiester phosphodiesterase (Glycerophosphoglycerol) (EC 3.1.4.46), encoded by WP_077464596.1.
- 2 Phosphatidylglycerol (didodecanoyl, n-C12:0) <-> Cardiolipin (tetradodecanoyl, n-C12:0) + Glycerol in the periplasm. Cardiolipin synthase (periplasmic, n-C12:0), encoded by WP_077463293.1.
- Cardiolipin (tetradodecanoyl, n-C12:0) + H2O -> H+ + 1,2-didodecanoyl-sn-glycerol 3-phosphate + Phosphatidylglycerol (didodecanoyl, n-C12:0) in the periplasm. Cardiolipin hydrolase (periplasm, n-C12:0), no gene assigned.
- H2O + 1,2-didodecanoyl-sn-glycerol 3-phosphate -> 1,2-Diacyl-sn-glycerol (didodecanoyl, n-C12:0) + Phosphate in the periplasm. Phosphatidate phosphatase (periplasmic, n-C12:0), encoded by WP_077463190.1.
- H2O + Phosphatidylglycerol (didodecanoyl, n-C12:0) -> 2-Acyl-sn-glycero-3-phosphoglycerol (n-C12:0) + Dodecanoate (n-C12:0) + H+ in the periplasm. Phospholipase A1 (phosphatidylglycerol, n-C12:0) (periplasm), no gene assigned.
- 2 Phosphatidylglycerol (ditetradecanoyl, n-C14:0) <-> Cardiolipin (tetratetradecanoyl, n-C14:0) + Glycerol in the periplasm. Cardiolipin synthase (periplasmic, n-C14:0), encoded by WP_077463293.1.
- Cardiolipin (tetratetradecanoyl, n-C14:0) + H2O -> H+ + 1,2-ditetradecanoyl-sn-glycerol 3-phosphate + Phosphatidylglycerol (ditetradecanoyl, n-C14:0) in the periplasm. Cardiolipin hydrolase (periplasm, n-C14:0), no gene assigned.
- H2O + 1,2-ditetradecanoyl-sn-glycerol 3-phosphate -> 1,2-Diacyl-sn-glycerol (ditetradecanoyl, n-C14:0) + Phosphate in the periplasm. Phosphatidate phosphatase (periplasmic, n-C14:0), encoded by WP_077463190.1.
- H2O + Phosphatidylglycerol (ditetradecanoyl, n-C14:0) -> 2-Acyl-sn-glycero-3-phosphoglycerol (n-C14:0) + H+ + Tetradecanoate (n-C14:0) in the periplasm. Phospholipase A1 (phosphatidylglycerol, n-C14:0) (periplasm), no gene assigned.
- 2 Phosphatidylglycerol (ditetradec-7-enoyl, n-C14:1) <-> Cardiolipin (tetratetradec-7-enoyl, n-C14:1) + Glycerol in the periplasm. Cardiolipin synthase (periplasmic, n-C14:1), encoded by WP_077463293.1.
- Cardiolipin (tetratetradec-7-enoyl, n-C14:1) + H2O -> H+ + 1,2-ditetradec-7-enoyl-sn-glycerol 3-phosphate + Phosphatidylglycerol (ditetradec-7-enoyl, n-C14:1) in the periplasm. Cardiolipin hydrolase (periplasm, n-C14:1), no gene assigned.
- H2O + 1,2-ditetradec-7-enoyl-sn-glycerol 3-phosphate -> 1,2-Diacyl-sn-glycerol (ditetradec-7-enoyl, n-C14:1) + Phosphate in the periplasm. Phosphatidate phosphatase (periplasmic, n-C14:1), encoded by WP_077463190.1.
- H2O + Phosphatidylglycerol (ditetradec-7-enoyl, n-C14:1) -> 2-Acyl-sn-glycero-3-phosphoglycerol (n-C14:1) + H+ + Tetradecenoate (n-C14:1) in the periplasm. Phospholipase A1 (phosphatidylglycerol, n-C14:1) (periplasm), no gene assigned.
- 2 Phosphatidylglycerol (dihexadecanoyl, n-C16:0) <-> Cardiolipin (tetrahexadecanoyl, n-C16:0) + Glycerol in the periplasm. Cardiolipin synthase (periplasmic, n-C16:0), encoded by WP_077463293.1.
- Cardiolipin (tetrahexadecanoyl, n-C16:0) + H2O -> H+ + 1,2-dihexadecanoyl-sn-glycerol 3-phosphate + Phosphatidylglycerol (dihexadecanoyl, n-C16:0) in the periplasm. Cardiolipin hydrolase (periplasm, n-C16:0), no gene assigned.
- H2O + 1,2-dihexadecanoyl-sn-glycerol 3-phosphate -> 1,2-Diacyl-sn-glycerol (dihexadecanoyl, n-C16:0) + Phosphate in the periplasm. Phosphatidate phosphatase (periplasmic, n-C16:0) (EC 3.1.3.4), encoded by WP_077463190.1.
- H2O + Phosphatidylglycerol (dihexadecanoyl, n-C16:0) -> 2-Acyl-sn-glycero-3-phosphoglycerol (n-C16:0) + H+ + Hexadecanoate (n-C16:0) in the periplasm. Phospholipase A1 (phosphatidylglycerol, n-C16:0) (periplasm), no gene assigned.
- 2 Phosphatidylglycerol (dihexadec-9-enoyl, n-C16:1) <-> Cardiolipin (tetrahexadec-9-enoyl, n-C16:1) + Glycerol in the periplasm. Cardiolipin synthase (periplasmic, n-C16:1), encoded by WP_077463293.1.
- Cardiolipin (tetrahexadec-9-enoyl, n-C16:1) + H2O -> H+ + 1,2-dihexadec-9-enoyl-sn-glycerol 3-phosphate + Phosphatidylglycerol (dihexadec-9-enoyl, n-C16:1) in the periplasm. Cardiolipin hydrolase (periplasm, n-C16:1), no gene assigned.
- H2O + 1,2-dihexadec-9-enoyl-sn-glycerol 3-phosphate -> 1,2-Diacyl-sn-glycerol (dihexadec-9-enoyl, n-C16:1) + Phosphate in the periplasm. Phosphatidate phosphatase (periplasmic, n-C16:1), encoded by WP_077463190.1.
- H2O + Phosphatidylglycerol (dihexadec-9-enoyl, n-C16:1) -> 2-Acyl-sn-glycero-3-phosphoglycerol (n-C16:1) + H+ + Hexadecenoate (n-C16:1) in the periplasm. Phospholipase A1 (phosphatidylglycerol, n-C16:1) (periplasm), no gene assigned.
- 2 Phosphatidylglycerol (dioctadecanoyl, n-C18:0) <-> Cardiolipin (tetraoctadecanoyl, n-C18:0) + Glycerol in the periplasm. Cardiolipin synthase (periplasmic, n-C18:0), encoded by WP_077463293.1.
- Cardiolipin (tetraoctadecanoyl, n-C18:0) + H2O -> H+ + 1,2-dioctadecanoyl-sn-glycerol 3-phosphate + Phosphatidylglycerol (dioctadecanoyl, n-C18:0) in the periplasm. Cardiolipin hydrolase (periplasm, n-C18:0), no gene assigned.
- H2O + 1,2-dioctadecanoyl-sn-glycerol 3-phosphate -> 1,2-Diacyl-sn-glycerol (dioctadecanoyl, n-C18:0) + Phosphate in the periplasm. Phosphatidate phosphatase (periplasmic, n-C18:0), encoded by WP_077463190.1.
- H2O + Phosphatidylglycerol (dioctadecanoyl, n-C18:0) -> 2-Acyl-sn-glycero-3-phosphoglycerol (n-C18:0) + H+ + Octadecanoate (n-C18:0) in the periplasm. Phospholipase A1 (phosphatidylglycerol, n-C18:0) (periplasm), no gene assigned.
- 2 Phosphatidylglycerol (dioctadec-11-enoyl, n-C18:1) <-> Cardiolipin (tetraoctadec-11-enoyl, n-C18:1) + Glycerol in the periplasm. Cardiolipin synthase (periplasmic, n-C18:1), encoded by WP_077463293.1.
- Cardiolipin (tetraoctadec-11-enoyl, n-C18:1) + H2O -> H+ + 1,2-dioctadec-11-enoyl-sn-glycerol 3-phosphate + Phosphatidylglycerol (dioctadec-11-enoyl, n-C18:1) in the periplasm. Cardiolipin hydrolase (periplasm, n-C18:1), no gene assigned.
- H2O + 1,2-dioctadec-11-enoyl-sn-glycerol 3-phosphate -> 1,2-Diacyl-sn-glycerol (dioctadec-11-enoyl, n-C18:1) + Phosphate in the periplasm. Phosphatidate phosphatase (periplasmic, n-C18:1), encoded by WP_077463190.1.
- H2O + Phosphatidylglycerol (dioctadec-11-enoyl, n-C18:1) -> 2-Acyl-sn-glycero-3-phosphoglycerol (n-C18:1) + H+ + Octadecenoate (n-C18:1) in the periplasm. Phospholipase A1 (phosphatidylglycerol, n-C18:1) (periplasm), no gene assigned.
- Sn-Glycero-3-phospho-1-inositol + H2O -> Glycerol 3-phosphate + H+ + Myo-Inositol in the cytosol. Glycerophosphodiester phosphodiesterase (Glycerophosphoinositol) (EC 3.1.4.44), encoded by WP_077462197.1 or WP_077464596.1.
- Sn-Glycero-3-phospho-1-inositol + H2O -> Glycerol 3-phosphate + H+ + Myo-Inositol in the periplasm. Glycerophosphodiester phosphodiesterase (Glycerophosphoinositol) (EC 3.1.4.44), encoded by WP_077464596.1.
- 2-Acyl-sn-glycero-3-phosphoethanolamine (n-C12:0) + H2O -> Dodecanoate (n-C12:0) + Sn-Glycero-3-phosphoethanolamine + H+ in the cytosol. Lysophospholipase L2 (2-acylglycerophosphoethanolamine, n-C12:0), encoded by WP_077463062.1.
- Sn-Glycero-3-phosphoethanolamine + H2O -> Ethanolamine + Glycerol 3-phosphate + H+ in the cytosol. Glycerophosphodiester phosphodiesterase (Glycerophosphoethanolamine) (EC 3.1.4.46), encoded by WP_077462197.1 or WP_077464596.1.
- 2-Acyl-sn-glycero-3-phosphoethanolamine (n-C14:0) + H2O -> Sn-Glycero-3-phosphoethanolamine + H+ + Tetradecanoate (n-C14:0) in the cytosol. Lysophospholipase L2 (2-acylglycerophosphoethanolamine, n-C14:0), encoded by WP_077463062.1.
- 2-Acyl-sn-glycero-3-phosphoethanolamine (n-C14:1) + H2O -> Sn-Glycero-3-phosphoethanolamine + H+ + Tetradecenoate (n-C14:1) in the cytosol. Lysophospholipase L2 (2-acylglycerophosphoethanolamine, n-C14:1), encoded by WP_077463062.1.
- 2-Acyl-sn-glycero-3-phosphoethanolamine (n-C16:0) + H2O -> Sn-Glycero-3-phosphoethanolamine + H+ + Hexadecanoate (n-C16:0) in the cytosol. Lysophospholipase L2 (2-acylglycerophosphoethanolamine, n-C16:0) (EC 3.1.1.5), encoded by WP_077463062.1.
- 2-Acyl-sn-glycero-3-phosphoethanolamine (n-C16:1) + H2O -> Sn-Glycero-3-phosphoethanolamine + H+ + Hexadecenoate (n-C16:1) in the cytosol. Lysophospholipase L2 (2-acylglycerophosphoethanolamine, n-C16:1), encoded by WP_077463062.1.
- 2-Acyl-sn-glycero-3-phosphoethanolamine (n-C18:0) + H2O -> Sn-Glycero-3-phosphoethanolamine + H+ + Octadecanoate (n-C18:0) in the cytosol. Lysophospholipase L2 (2-acylglycerophosphoethanolamine, n-C18:0) (EC 3.1.1.5), encoded by WP_077463062.1.
- 2-Acyl-sn-glycero-3-phosphoethanolamine (n-C18:1) + H2O -> Sn-Glycero-3-phosphoethanolamine + H+ + Octadecenoate (n-C18:1) in the cytosol. Lysophospholipase L2 (2-acylglycerophosphoethanolamine, n-C18:1), encoded by WP_077463062.1.
- 2-Acyl-sn-glycero-3-phosphoglycerol (n-C12:0) + H2O -> Dodecanoate (n-C12:0) + Glycerophosphoglycerol + H+ in the cytosol. Lysophospholipase L2 (2-acylglycerophosphoglycerol, n-C12:0), encoded by WP_077463062.1.
- Glycerophosphoglycerol + H2O -> Glycerol + Glycerol 3-phosphate + H+ in the cytosol. Glycerophosphodiester phosphodiesterase (Glycerophosphoglycerol) (EC 3.1.4.46), encoded by WP_077462197.1 or WP_077464596.1.
- 2-Acyl-sn-glycero-3-phosphoglycerol (n-C14:0) + H2O -> Glycerophosphoglycerol + H+ + Tetradecanoate (n-C14:0) in the cytosol. Lysophospholipase L2 (2-acylglycerophosphoglycerol, n-C14:0), encoded by WP_077463062.1.
- 2-Acyl-sn-glycero-3-phosphoglycerol (n-C14:1) + H2O -> Glycerophosphoglycerol + H+ + Tetradecenoate (n-C14:1) in the cytosol. Lysophospholipase L2 (2-acylglycerophosphoglycerol, n-C14:1), encoded by WP_077463062.1.
- 2-Acyl-sn-glycero-3-phosphoglycerol (n-C16:0) + H2O -> Glycerophosphoglycerol + H+ + Hexadecanoate (n-C16:0) in the cytosol. Lysophospholipase L2 (2-acylglycerophosphoglycerol, n-C16:0), encoded by WP_077463062.1.
- 2-Acyl-sn-glycero-3-phosphoglycerol (n-C16:1) + H2O -> Glycerophosphoglycerol + H+ + Hexadecenoate (n-C16:1) in the cytosol. Lysophospholipase L2 (2-acylglycerophosphoglycerol, n-C16:1), encoded by WP_077463062.1.
- 2-Acyl-sn-glycero-3-phosphoglycerol (n-C18:0) + H2O -> Glycerophosphoglycerol + H+ + Octadecanoate (n-C18:0) in the cytosol. Lysophospholipase L2 (2-acylglycerophosphoglycerol, n-C18:0), encoded by WP_077463062.1.
- 2-Acyl-sn-glycero-3-phosphoglycerol (n-C18:1) + H2O -> Glycerophosphoglycerol + H+ + Octadecenoate (n-C18:1) in the cytosol. Lysophospholipase L2 (2-acylglycerophosphoglycerol, n-C18:1), encoded by WP_077463062.1.
- H2O + Phosphatidylglycerophosphate (didodecanoyl, n-C12:0) -> Phosphatidylglycerol (didodecanoyl, n-C12:0) + Phosphate in the periplasm. Phosphatidylglycerol phosphate phosphatase (periplasm, n-C14:0) (EC 3.1.3.27), encoded by WP_077463190.1 or WP_077463532.1.
- H2O + Phosphatidylglycerophosphate (ditetradecanoyl, n-C14:0) -> Phosphatidylglycerol (ditetradecanoyl, n-C14:0) + Phosphate in the periplasm. Phosphatidylglycerol phosphate phosphatase (periplasm, n-C14:0), encoded by WP_077463190.1 or WP_077463532.1.
- H2O + Phosphatidylglycerophosphate (ditetradec-7-enoyl, n-C14:1) -> Phosphatidylglycerol (ditetradec-7-enoyl, n-C14:1) + Phosphate in the periplasm. Phosphatidylglycerol phosphate phosphatase (periplasm, n-C14:1), encoded by WP_077463190.1 or WP_077463532.1.
- H2O + Phosphatidylglycerophosphate (dihexadecanoyl, n-C16:0) -> Phosphatidylglycerol (dihexadecanoyl, n-C16:0) + Phosphate in the periplasm. Phosphatidylglycerol phosphate phosphatase (periplasm, n-C16:0) (EC 3.1.3.27), encoded by WP_077463190.1 or WP_077463532.1.
- H2O + Phosphatidylglycerophosphate (dihexadec-9-enoyl, n-C16:1) -> Phosphatidylglycerol (dihexadec-9-enoyl, n-C16:1) + Phosphate in the periplasm. Phosphatidylglycerol phosphate phosphatase (periplasm, n-C16:1) (EC 3.1.3.27), encoded by WP_077463190.1 or WP_077463532.1.
- H2O + Phosphatidylglycerophosphate (dioctadecanoyl, n-C18:0) -> Phosphatidylglycerol (dioctadecanoyl, n-C18:0) + Phosphate in the periplasm. Phosphatidylglycerol phosphate phosphatase (periplasm, n-C18:0) (EC 3.1.3.27), encoded by WP_077463190.1 or WP_077463532.1.
- H2O + Phosphatidylglycerophosphate (dioctadec-11-enoyl, n-C18:1) -> Phosphatidylglycerol (dioctadec-11-enoyl, n-C18:1) + Phosphate in the periplasm. Phosphatidylglycerol phosphate phosphatase (periplasm, n-C18:1) (EC 3.1.3.27), encoded by WP_077463190.1 or WP_077463532.1.
- H2O + Phosphatidylethanolamine (didodecanoyl, n-C12:0) -> 2-Acyl-sn-glycero-3-phosphoethanolamine (n-C12:0) + Dodecanoate (n-C12:0) + H+ in the periplasm. Phospholipase A1 (phosphatidylethanolamine, n-C12:0) (periplasm), no gene assigned.
- H2O + Phosphatidylethanolamine (ditetradecanoyl, n-C14:0) -> 2-Acyl-sn-glycero-3-phosphoethanolamine (n-C14:0) + H+ + Tetradecanoate (n-C14:0) in the periplasm. Phospholipase A1 (phosphatidylethanolamine, n-C14:0) (periplasm), no gene assigned.
- H2O + Phosphatidylethanolamine (ditetradec-7-enoyl, n-C14:1) -> 2-Acyl-sn-glycero-3-phosphoethanolamine (n-C14:1) + H+ + Tetradecenoate (n-C14:1) in the periplasm. Phospholipase A1 (phosphatidylethanolamine, n-C14:1) (periplasm), no gene assigned.
- H2O + Phosphatidylethanolamine (dihexadecanoyl, n-C16:0) -> 2-Acyl-sn-glycero-3-phosphoethanolamine (n-C16:0) + H+ + Hexadecanoate (n-C16:0) in the periplasm. Phospholipase A1 (phosphatidylethanolamine, n-C16:0) (periplasm) (EC 3.1.1.32), no gene assigned.
- H2O + Phosphatidylethanolamine (dihexadec-9enoyl, n-C16:1) -> 2-Acyl-sn-glycero-3-phosphoethanolamine (n-C16:1) + H+ + Hexadecenoate (n-C16:1) in the periplasm. Phospholipase A1 (phosphatidylethanolamine, n-C16:1) (periplasm), no gene assigned.
- H2O + Phosphatidylethanolamine (dioctadecanoyl, n-C18:0) -> 2-Acyl-sn-glycero-3-phosphoethanolamine (n-C18:0) + H+ + Octadecanoate (n-C18:0) in the periplasm. Phospholipase A1 (phosphatidylethanolamine, n-C18:0) (periplasm) (EC 3.1.1.32), no gene assigned.
- H2O + Phosphatidylethanolamine (dioctadec-11-enoyl, n-C18:1) -> 2-Acyl-sn-glycero-3-phosphoethanolamine (n-C18:1) + H+ + Octadecenoate (n-C18:1) in the periplasm. Phospholipase A1 (phosphatidylethanolamine, n-C18:1) (periplasm), no gene assigned.

Genes: WP_077463516.1, WP_005627318.1, WP_077462428.1, WP_077462723.1, WP_077462827.1, WP_077463275.1, WP_077463159.1, WP_077463293.1, WP_077462605.1, WP_077464186.1, WP_077462534.1, WP_077464132.1, WP_077462197.1, WP_077464596.1, WP_077463062.1, WP_077463190.1, WP_077463532.1, WP_077462424.1, WP_077463253.1